One subsystem of GCF_964250425.1 (pascalaldo/bigg_models_data), a genome-scale metabolic model of an organism or community that the file does not name: 3 reactions and 3 genes.
The model file names no subsystems; reactions are grouped by the subsystem or pathway that their identifiers have in BiGG, VMH, KEGG or MetaCyc, so a group may be only a fragment of its pathway.

reaction | equation | compartment | EC | gene rule | PMID
Glycerate kinase | ATP + (R)-Glycerate -> 3-Phospho-D-glycerate + ADP + H+ | cytosol | - | CLOINNGCF_964250425_02250 | -
Glycerol kinase (reversible) | ATP + Glycerol -> ADP + Glycerol 3-phosphate + H+ | cytosol | - | CLOINNGCF_964250425_00090 | -
NAD diphosphatase, peroxisomal | H2O + NAD+ <-> AMP + NMN + 2 H+ | cytosol | - | CLOINNGCF_964250425_17500 | -

Subsystem: Lipid Metabolism